One subsystem of Path2Models BMID000000140662, a genome-scale metabolic model of Clostridium botulinum (strain Langeland / NCTC 10281 / Type F): 4 reactions and 5 genes.
The model assigns no subsystems; reactions are grouped by the KEGG pathway of their KEGG reaction, so a group may be only a fragment of its pathway. Arrows are two-way because the pipeline did not curate directions.

- H2O + NADP(+) + 2,5-dioxopentanoate ⇌ 2 H(+) + 2-oxoglutarate + NADPH in the intracellular. 2,5-dioxopentanoate:NADP+ 5-oxidoreductase (EC 1.2.1.-, 1.2.1.26, 1.2.1.3), encoded by CLI_1188.
- ascorbate + Protein N(pi)-phospho-L-histidine ⇌ Protein histidine + L-ascorbate-6-phosphate in the intracellular. R07671 (EC 2.7.1.69), encoded by CLI_2197 or CLI_2198 or CLI_2199.
- 3 H(+) + NADH(2-) + D-glucarate ⇌ D-glucurono-6,3-lactone + 2 H2O + NAD(+) in the intracellular. D-Glucuronolactone:NAD+ oxidoreductase (EC 1.2.1.3), encoded by CLI_1188.
- H2O + UDP-D-glucose(2-) + 2 NAD(+) ⇌ 3 H(+) + 2 NADH(2-) + UDP-alpha-D-glucuronate(3-) in the intracellular. UDP-glucose:NAD+ 6-oxidoreductase (EC 1.1.1.22), encoded by MetaCyc_GJIE_3133_MONOMER.

Subsystem: Ascorbate and aldarate metabolism